A KEGG organism pathway
Organism: Vibrio cholerae O1 LMA3984-4 (Prokaryotes > Bacteria > other Gammaproteobacteria > Vibrio)
Derived from the reference map by orthology, which does not show that the pathway is active here.
Only part of this genome's gene assignments is listed here.

Reaction sequence 1
1) L-Glutamine => Carbamoyl phosphate. 2 ATP + L-Glutamine + HCO3- + H2O <=> 2 ADP + Orthophosphate + L-Glutamate + Carbamoyl phosphate (R00575, EC 6.3.5.5). Catalysed by carbamoyl-phosphate synthase large subunit: VCLMA_A2095; carbamoyl-phosphate synthase small subunit: VCLMA_A2096.
2) Carbamoyl phosphate => N-Carbamoyl-L-aspartate. Carbamoyl phosphate + L-Aspartate <=> Orthophosphate + N-Carbamoyl-L-aspartate (R01397, EC 2.1.3.2). Catalysed by aspartate carbamoyltransferase catalytic subunit: VCLMA_A2210; aspartate carbamoyltransferase regulatory subunit: VCLMA_A2211.
3) N-Carbamoyl-L-aspartate <=> (S)-Dihydroorotate. (S)-Dihydroorotate + H2O <=> N-Carbamoyl-L-aspartate (R01993, EC 3.5.2.3). Catalysed by dihydroorotase: VCLMA_B0686.
4) (S)-Dihydroorotate <=> Orotate. (S)-Dihydroorotate + Quinone <=> Orotate + Hydroquinone (R01868, EC 1.3.5.2). Catalysed by dihydroorotate dehydrogenase: VCLMA_A1290.
5) Orotate + 5-Phospho-alpha-D-ribose 1-diphosphate <=> Orotidine 5'-phosphate. Orotidine 5'-phosphate + Diphosphate <=> Orotate + 5-Phospho-alpha-D-ribose 1-diphosphate (R01870, EC 2.4.2.10). Catalysed by orotate phosphoribosyltransferase: VCLMA_A0182.
6) Orotidine 5'-phosphate => UMP. Orotidine 5'-phosphate <=> UMP + CO2 (R00965, EC 4.1.1.23). Catalysed by orotidine-5'-phosphate decarboxylase: VCLMA_A1658.

Reaction sequence 2
1) UMP <=> UDP. ATP + UMP <=> ADP + UDP (R00158, EC 2.7.4.22). Catalysed by uridylate kinase: VCLMA_A1981.
2) UDP <=> UTP. ATP + UDP <=> ADP + UTP (R00156, EC 2.7.4.6). Catalysed by nucleoside-diphosphate kinase: VCLMA_A0668.
3) UTP => CTP. ATP + UTP + Ammonia <=> ADP + Orthophosphate + CTP (R00571, EC 6.3.4.2). Catalysed by CTP synthase: VCLMA_A2152. Alternatively: ATP + UTP + L-Glutamine + H2O <=> ADP + Orthophosphate + CTP + L-Glutamate (R00573, EC 6.3.4.2). Catalysed by CTP synthase: VCLMA_A2152.
4) CTP <=> CDP. ATP + CDP <=> ADP + CTP (R00570, EC 2.7.4.6). Catalysed by nucleoside-diphosphate kinase: VCLMA_A0668.

Reaction sequence 3
1) ADP => dADP. dADP + Thioredoxin disulfide + H2O <=> Thioredoxin + ADP (R02017, EC 1.17.4.1). Catalysed by ribonucleoside-diphosphate reductase alpha chain: VCLMA_A1100; ribonucleoside-diphosphate reductase beta chain: VCLMA_A1099.
2) dADP => dATP. ATP + dADP <=> ADP + dATP (R01137, EC 2.7.4.6). Catalysed by nucleoside-diphosphate kinase: VCLMA_A0668.
3) New starting compound: GDP => dGDP. dGDP + Thioredoxin disulfide + H2O <=> GDP + Thioredoxin (R02019, EC 1.17.4.1). Catalysed by ribonucleoside-diphosphate reductase alpha chain: VCLMA_A1100; ribonucleoside-diphosphate reductase beta chain: VCLMA_A1099.
4) dGDP => dGTP. ATP + dGDP <=> ADP + dGTP (R01857, EC 2.7.4.6). Catalysed by nucleoside-diphosphate kinase: VCLMA_A0668.
5) New starting compound: CDP => dCDP. dCDP + Thioredoxin disulfide + H2O <=> Thioredoxin + CDP (R02024, EC 1.17.4.1). Catalysed by ribonucleoside-diphosphate reductase alpha chain: VCLMA_A1100; ribonucleoside-diphosphate reductase beta chain: VCLMA_A1099.
6) dCDP <=> dCTP. ATP + dCDP <=> ADP + dCTP (R02326, EC 2.7.4.6). Catalysed by nucleoside-diphosphate kinase: VCLMA_A0668.
7) New starting compound: UDP => dUDP. dUDP + Thioredoxin disulfide + H2O <=> Thioredoxin + UDP (R02018, EC 1.17.4.1). Catalysed by ribonucleoside-diphosphate reductase alpha chain: VCLMA_A1100; ribonucleoside-diphosphate reductase beta chain: VCLMA_A1099.
8) dUDP <=> dUTP. ATP + dUDP <=> ADP + dUTP (R02331, EC 2.7.4.6). Catalysed by nucleoside-diphosphate kinase: VCLMA_A0668.

Reaction sequence 4 (genes listed for only part of it)
1) UDP => dUDP. Reaction R02018 (VCLMA_A1100, VCLMA_A1099), as in step 7 of reaction sequence 3.
2) dUDP <=> dUTP. Reaction R02331 (VCLMA_A0668), as in step 8 of reaction sequence 3.
3) dUTP => dUMP. Reaction R02100.
4) dUMP => dTMP. dUMP + 5,10-Methylenetetrahydrofolate <=> Dihydrofolate + dTMP (R02101, EC 2.1.1.45). Catalysed by thymidylate synthase: VCLMA_A0597.
5) dTMP => dTDP. ATP + dTMP <=> ADP + dTDP (R02094, EC 2.7.4.9). Catalysed by dTMP kinase: VCLMA_A1755.
6) dTDP <=> dTTP. ATP + dTDP <=> ADP + dTTP (R02093, EC 2.7.4.6). Catalysed by nucleoside-diphosphate kinase: VCLMA_A0668.

Further reactions
* Uracil => UMP. UMP + Diphosphate <=> Uracil + 5-Phospho-alpha-D-ribose 1-diphosphate (R00966, EC 2.4.2.9). Catalysed by uracil phosphoribosyltransferase: VCLMA_A1950.
* UMP => Uridine. UMP + H2O <=> Uridine + Orthophosphate (R00963, EC 3.1.3.5). Catalysed by 5'-nucleotidase: VCLMA_B0341; 5'/3'-nucleotidase: VCLMA_A0462; 5'-nucleotidase / UDP-sugar diphosphatase: VCLMA_A1901.
* Uridine => UMP. ATP + Uridine <=> ADP + UMP (R00964, EC 2.7.1.48). Catalysed by uridine kinase: VCLMA_A0893.
* UMP => Uracil. UMP + H2O <=> Uracil + D-Ribose 5-phosphate (R12955, EC 3.2.2.10). Catalysed by pyrimidine/purine-5'-nucleotide nucleosidase: VCLMA_A0769.
* Uridine => UMP. UTP + Uridine <=> UDP + UMP (R00967). Catalysed by uridine kinase: VCLMA_A0893.
* Uridine => UMP. GTP + Uridine <=> GDP + UMP (R00968, EC 2.7.1.48). Catalysed by uridine kinase: VCLMA_A0893.
* Uridine => UMP. ITP + Uridine <=> IDP + UMP (R00970). Catalysed by uridine kinase: VCLMA_A0893.
* Uridine <=> Uracil. Uridine + Orthophosphate <=> Uracil + alpha-D-Ribose 1-phosphate (R01876, EC 2.4.2.2, 2.4.2.3). Catalysed by uridine phosphorylase: VCLMA_A0889, VCLMA_B0119; purine/pyrimidine-nucleoside phosphorylase: VCLMA_B0725.
* Uridine => UMP. dGTP + Uridine <=> dGDP + UMP (R01880). Catalysed by uridine kinase: VCLMA_A0893.
* Uridine => UMP. dTTP + Uridine <=> dTDP + UMP (R02097). Catalysed by uridine kinase: VCLMA_A0893.
* Uridine => UMP. dCTP + Uridine <=> dCDP + UMP (R02327). Catalysed by uridine kinase: VCLMA_A0893.
* Uridine => UMP. dUTP + Uridine <=> dUDP + UMP (R02332). Catalysed by uridine kinase: VCLMA_A0893.
* dUMP => dUDP. ATP + dUMP <=> ADP + dUDP (R02098, EC 2.7.4.9). Catalysed by dTMP kinase: VCLMA_A1755.
* dUMP => Deoxyuridine. dUMP + H2O <=> Deoxyuridine + Orthophosphate (R02102, EC 3.1.3.5, 3.1.3.89). Catalysed by 5'-nucleotidase: VCLMA_B0341; 5'/3'-nucleotidase: VCLMA_A0462; 5'-deoxynucleotidase: VCLMA_A1719; 5'-nucleotidase / UDP-sugar diphosphatase: VCLMA_A1901.
* Deoxyuridine => dUMP. ATP + Deoxyuridine <=> ADP + dUMP (R02099, EC 2.7.1.21). Catalysed by thymidine kinase: VCLMA_A1020.
* Deoxyuridine <=> Uracil. Deoxyuridine + Orthophosphate <=> Uracil + 2-Deoxy-D-ribose 1-phosphate (R02484, EC 2.4.2.3, 2.4.2.4). Catalysed by uridine phosphorylase: VCLMA_A0889, VCLMA_B0119; thymidine phosphorylase: VCLMA_A2060.
* dTMP => Thymidine. dTMP + H2O <=> Thymidine + Orthophosphate (R01569, EC 3.1.3.5, 3.1.3.89). Catalysed by 5'-nucleotidase: VCLMA_B0341; 5'/3'-nucleotidase: VCLMA_A0462; 5'-deoxynucleotidase: VCLMA_A1719; 5'-nucleotidase / UDP-sugar diphosphatase: VCLMA_A1901.
* Thymidine => dTMP. ATP + Thymidine <=> ADP + dTMP (R01567, EC 2.7.1.21). Catalysed by thymidine kinase: VCLMA_A1020.
* dTMP => Thymine. dTMP + H2O <=> Thymine + 2-Deoxy-D-ribose 1-phosphate (R12956, EC 3.2.2.10). Catalysed by pyrimidine/purine-5'-nucleotide nucleosidase: VCLMA_A0769.
* Thymidine <=> Thymine + 2-Deoxy-D-ribose 1-phosphate. Thymidine + Orthophosphate <=> Thymine + 2-Deoxy-D-ribose 1-phosphate (R01570, EC 2.4.2.2, 2.4.2.4). Catalysed by thymidine phosphorylase: VCLMA_A2060; purine/pyrimidine-nucleoside phosphorylase: VCLMA_B0725.
* dTTP => dTMP. dTTP + H2O <=> dTMP + Diphosphate (R11323, EC 3.6.1.9). Catalysed by nucleoside triphosphate diphosphatase: VCLMA_A2154.
* UTP => UMP. UTP + H2O <=> UMP + Diphosphate (R00662, EC 3.6.1.9, 3.6.1.-). Catalysed by nucleoside triphosphate diphosphatase: VCLMA_A2154; UTP pyrophosphatase: VCLMA_A1406.
* CTP => CMP. CTP + H2O <=> CMP + Diphosphate (R00515, EC 3.6.1.9). Catalysed by nucleoside triphosphate diphosphatase: VCLMA_A2154.
* CMP => Cytosine. CMP + H2O <=> Cytosine + D-Ribose 5-phosphate (R00510, EC 3.2.2.10). Catalysed by pyrimidine/purine-5'-nucleotide nucleosidase: VCLMA_A0769.
* Cytosine <=> Cytidine. Cytidine + Orthophosphate <=> Cytosine + alpha-D-Ribose 1-phosphate (R02296, EC 2.4.2.2). Catalysed by purine/pyrimidine-nucleoside phosphorylase: VCLMA_B0725.
* Cytidine => CMP. ATP + Cytidine <=> ADP + CMP (R00513, EC 2.7.1.48). Catalysed by uridine kinase: VCLMA_A0893.
* CMP => Cytidine. CMP + H2O <=> Cytidine + Orthophosphate (R00511, EC 3.1.3.5). Catalysed by 5'-nucleotidase: VCLMA_B0341; 5'/3'-nucleotidase: VCLMA_A0462; 5'-nucleotidase / UDP-sugar diphosphatase: VCLMA_A1901.
* Cytidine => CMP. UTP + Cytidine <=> UDP + CMP (R00516). Catalysed by uridine kinase: VCLMA_A0893.
* CMP <=> CDP. ATP + CMP <=> ADP + CDP (R00512, EC 2.7.4.25). Catalysed by CMP/dCMP kinase: VCLMA_A1663.
* dCMP => dUMP. dCMP + H2O <=> dUMP + Ammonia (R01663, EC 3.5.4.12). Catalysed by dCMP deaminase: VCLMA_B0616.
* dCMP => Deoxycytidine. dCMP + H2O <=> Deoxycytidine + Orthophosphate (R01664, EC 3.1.3.5, 3.1.3.89). Catalysed by 5'-nucleotidase: VCLMA_B0341; 5'/3'-nucleotidase: VCLMA_A0462; 5'-deoxynucleotidase: VCLMA_A1719; 5'-nucleotidase / UDP-sugar diphosphatase: VCLMA_A1901.
* dCMP <=> dCDP. ATP + dCMP <=> ADP + dCDP (R01665, EC 2.7.4.25). Catalysed by CMP/dCMP kinase: VCLMA_A1663.
* 2'-Deoxy-5-hydroxymethylcytidine-5'-diphosphate => 2'-Deoxy-5-hydroxymethylcytidine-5'-triphosphate. 2'-Deoxy-5-hydroxymethylcytidine-5'-diphosphate + ATP <=> 2'-Deoxy-5-hydroxymethylcytidine-5'-triphosphate + ADP (R00139, EC 2.7.4.6). Catalysed by nucleoside-diphosphate kinase: VCLMA_A0668.
* Deoxycytidine => Deoxyuridine. Deoxycytidine + H2O <=> Deoxyuridine + Ammonia (R02485, EC 3.5.4.5). Catalysed by cytidine deaminase: VCLMA_A1077.
* Cytidine => CMP. GTP + Cytidine <=> GDP + CMP (R00517, EC 2.7.1.48). Catalysed by uridine kinase: VCLMA_A0893.
* Cytidine => CMP. dATP + Cytidine <=> dADP + CMP (R01548). Catalysed by uridine kinase: VCLMA_A0893.
* Cytidine => Uridine. Cytidine + H2O <=> Uridine + Ammonia (R01878, EC 3.5.4.5). Catalysed by cytidine deaminase: VCLMA_A1077.
* Cytidine => CMP. dGTP + Cytidine <=> dGDP + CMP (R02091). Catalysed by uridine kinase: VCLMA_A0893.
* Cytidine => CMP. dCTP + Cytidine <=> dCDP + CMP (R02371). Catalysed by uridine kinase: VCLMA_A0893.
* Cytidine => CMP. dUTP + Cytidine <=> dUDP + CMP (R02372). Catalysed by uridine kinase: VCLMA_A0893.
* 2',3'-Cyclic UMP => 3'-UMP. 2',3'-Cyclic UMP + H2O <=> 3'-UMP (R03538, EC 3.1.4.16). Catalysed by 2',3'-cyclic-nucleotide 2'-phosphodiesterase / 3'-nucleotidase: VCLMA_A2120, VCLMA_A2258.
* 3'-UMP => Uridine. 3'-UMP + H2O <=> Uridine + Orthophosphate (R01877, EC 3.1.3.6). Catalysed by 2',3'-cyclic-nucleotide 2'-phosphodiesterase / 3'-nucleotidase: VCLMA_A2120, VCLMA_A2258; 5'/3'-nucleotidase: VCLMA_A0462.
* 2',3'-Cyclic CMP => 3'-CMP. 2',3'-Cyclic CMP + H2O <=> 3'-CMP (R03929, EC 3.1.4.16). Catalysed by 2',3'-cyclic-nucleotide 2'-phosphodiesterase / 3'-nucleotidase: VCLMA_A2120, VCLMA_A2258.
* 3'-CMP => Cytidine. 3'-CMP + H2O <=> Cytidine + Orthophosphate (R02370, EC 3.1.3.6). Catalysed by 2',3'-cyclic-nucleotide 2'-phosphodiesterase / 3'-nucleotidase: VCLMA_A2120, VCLMA_A2258; 5'/3'-nucleotidase: VCLMA_A0462.

The pathway described above: Pyrimidine metabolism - Vibrio cholerae O1 LMA3984-4
KEGG pathway vcl00240
Class: Metabolism > Nucleotide metabolism

Modules complete in this genome
* De novo pyrimidine biosynthesis, glutamine (+ PRPP) => UMP (M00051)
* Pyrimidine ribonucleotide biosynthesis, UMP => UDP/UTP,CDP/CTP (M00052)
* Deoxyribonucleotide biosynthesis, ADP/GDP/CDP/UDP => dATP/dGTP/dCTP/dUTP (M00053)
